C_scindens_ATCC35704 (cumbof/muODE): L-carnitine degradation III
Organism: an organism or community that the file does not name
4 reactions and 4 genes.

reaction | equation | compartment | EC | gene rule | PMID
(S)-malate:NAD+ oxidoreductase (decarboxylating) | NAD + L-Malate => CO2 + Pyruvate + NADH | cytosol | 1.1.1.38 | CP036170_1_2266 | -
oxaloacetate carboxy-lyase (pyruvate-forming) | H+ + Oxaloacetate => CO2 + Pyruvate | cytosol | 4.1.1.112 | CP036170_1_2266 or CP036170_1_3149 or CP036170_1_3150 | -
Acetaldehyde:NADP+ oxidoreductase | H2O + NADP + Acetaldehyde => 2 H+ + NADPH + Acetate | cytosol | 1.2.1.5 | CP036170_1_2215 | -
6-Oxohexanoate:NADP oxidoreductase | H2O + NADP + 6-Oxohexanoate <=> 2 H+ + NADPH + Adipate | cytosol | 1.2.1.4 | CP036170_1_2215 | -

Genes: CP036170_1_2266, CP036170_1_3149, CP036170_1_3150, CP036170_1_2215